AGORA2 Streptococcus sanguinis SK49: Citric acid cycle
Organism: Streptococcus sanguinis SK49
5 reactions and 6 genes.

- Citrate <-> cis-Aconitate + Water in the cytosol. aconitase (half-reaction A, Citrate hydro-lyase) (EC 4.2.1.3), encoded by unknown gene and (WP_002932798.1 or HMPREF9380_RS07185). MetaNetX MNXR443.
- cis-Aconitate + Water <-> Isocitrate in the cytosol. aconitase (half-reaction B, Isocitrate hydro-lyase) (EC 4.2.1.3), encoded by unknown gene and (HMPREF9380_RS07185 or WP_002932798.1). MetaNetX MNXR30609.
- Isocitrate + Nicotinamide adenine dinucleotide phosphate -> 2-Oxoglutarate + Carbon dioxide + Nicotinamide adenine dinucleotide phosphate - reduced in the cytosol. Isocitrate Dehydrogenase (NADP) (EC 1.1.1.42), encoded by 888808.3.746_7.peg.
- Citrate + Coenzyme A + proton <-> Acetyl-CoA + Water + Oxaloacetate in the cytosol. Oxaloacetate synthase, reversible (EC 2.3.3.1, 2.3.3.3, 4.1.3.7), encoded by 888808.3.745.peg. MetaNetX MNXR1298.
- ITP(3-) + Oxaloacetate -> Carbon dioxide + IDP(3-) + Phosphoenolpyruvate in the cytosol. ITP oxaloacetate carboxy lyase adding ITP phosphoenolpyruvate forming, irreversible, encoded by WP_002933701.1 or HMPREF9380_RS04785.

Genes: WP_002932798.1, HMPREF9380_RS07185, 888808.3.746_7.peg, WP_002933701.1, HMPREF9380_RS04785, 888808.3.745.peg